Histidine metabolism in Pseudomonas aeruginosa
Subsystem of Pseudomonas_aeruginosa_T52373_SEED_model (liaochen1988/Source_code_for_Pseudomonas_Metabolomics_Paper), a genome-scale metabolic model of Pseudomonas aeruginosa. It holds 20 reactions and 30 genes.
The model file names no subsystems; reactions are grouped by the subsystem or pathway that their identifiers have in BiGG, VMH, KEGG or MetaCyc, so a group may be only a fragment of its pathway.

- 2-Oxoglutarate + L-histidinol-phosphate ⇌ L-Glutamate + imidazole acetol-phosphate in the cytosol_0. 5-Amino-2-oxopentanoate:2-oxoglutarate aminotransferase (EC 2.6.1.9), encoded by fig|287.6632.peg.1840 and fig|287.6632.peg.4728.
- H2O + N-Formyl-L-glutamate ⇌ L-Glutamate + Formate in the cytosol_0. N-Formyl-L-glutamate amidohydrolase (EC 3.5.1.68), encoded by fig|287.6632.peg.5421.
- L-Glutamate + Formamide → H2O + N-Formimino-L-glutamate in the cytosol_0. N-Formimino-L-glutamate formiminohydrolase (EC 3.5.3.8), encoded by fig|287.6632.peg.1830 or fig|287.6632.peg.5175.
- H2O + N-Formimino-L-glutamate ⇌ NH3 + N-Formyl-L-glutamate in the cytosol_0. N-Formimino-L-glutamate iminohydrolase (EC 3.5.3.13), encoded by fig|287.6632.peg.5436.
- L-Glutamate + 5-Formiminotetrahydrofolate ⇌ Tetrahydrofolate + N-Formimino-L-glutamate in the cytosol_0. 5-Formiminotetrahydrofolate:L-glutamate N-formiminotransferase (EC 2.1.2.5), encoded by fig|287.6632.peg.18.
- H2O + N-Formyl-L-aspartate ⇌ L-Aspartate + Formate in the cytosol_0. N-Formyl-L-aspartate amidohydrolase (EC 3.5.1.15, 3.5.1.8), encoded by fig|287.6632.peg.5241.
- ATP + PRPP → PPi + H+ + Phosphoribosyl-ATP in the cytosol_0. 1 5 phospho D ribosyl ATP diphosphate phospho alpha D ribosyl transferase (EC 2.4.2.17), encoded by fig|287.6632.peg.5262 and unknown gene.
- H2O + Phosphoribosyl-ATP → PPi + 2 H+ + Phosphoribosyl-AMP in the cytosol_0. Phosphoribosyl-ATP pyrophosphohydrolase (EC 3.6.1.31), encoded by fig|287.6632.peg.5397 and fig|287.6632.peg.5396.
- H2O + Phosphoribosyl-AMP ⇌ phosphoribosylformiminoaicar-phosphate in the cytosol_0. 1-(5-phospho-D-ribosyl)-AMP 1,6-hydrolase (EC 3.5.4.19), encoded by (fig|287.6632.peg.5396 and fig|287.6632.peg.5397) or fig|287.6632.peg.3949.
- H+ + phosphoribosylformiminoaicar-phosphate ⇌ phosphoribulosylformimino-AICAR-phosphate in the cytosol_0. N 5 Phospho D ribosylformimino 5 amino 1 5 phospho D ribosyl 4 imidazolecarboxamide ketol isomerase (EC 5.3.1.16), encoded by fig|287.6632.peg.5473.
- L-Glutamine + phosphoribulosylformimino-AICAR-phosphate → L-Glutamate + 2 H+ + D-erythro-imidazol-glycerol-phosphate + AICAR in the cytosol_0. Imidazole-glycerol-3-phosphate synthase (EC 2.4.2.-, 4.1.3.-, 4.3.2.10), encoded by unknown gene and fig|287.6632.peg.5472.
- D-erythro-imidazol-glycerol-phosphate → H2O + imidazole acetol-phosphate in the cytosol_0. D-erythro-1-(Imidazol-4-yl)glycerol 3-phosphate hydro-lyase (EC 4.2.1.19), encoded by fig|287.6632.peg.5476 or fig|287.6632.peg.427.
- H2O + L-histidinol-phosphate → Phosphate + L-Histidinol in the cytosol_0. L-Histidinol-phosphate phosphohydrolase (EC 3.1.3.15), encoded by fig|287.6632.peg.6.
- NAD + L-Histidinol ⇌ NADH + H+ + L-Histidinal in the cytosol_0. L-Histidinol:NAD+ oxidoreductase (EC 1.1.1.23), encoded by fig|287.6632.peg.4729 or fig|287.6632.peg.4729.
- H2O + NAD + L-Histidinal → NADH + 2 H+ + L-Histidine in the cytosol_0. L-Histidinal:NAD+ oxidoreductase (EC 1.1.1.23), encoded by fig|287.6632.peg.4729 or fig|287.6632.peg.4729.
- L-Histidine → NH3 + Urocanate in the cytosol_0. L histidine ammonia lyase urocanate forming (EC 4.3.1.3), encoded by fig|287.6632.peg.5423 or fig|287.6632.peg.5428.
- H+ + 4-Imidazolone-5-propanoate ⇌ H2O + Urocanate in the cytosol_0. 4,5-Dihydro-4-oxo-5-imidazolepropanoate hydro-lyase (EC 4.2.1.49), encoded by fig|287.6632.peg.5430.
- H+ + L-Histidine ⇌ CO2 + Histamine in the cytosol_0. L histidine carboxy lyase histamine forming (EC 4.1.1.22, 4.1.1.28), encoded by fig|287.6632.peg.1314.
- H2O + H+ + 4-Imidazolone-5-propanoate → N-Formimino-L-glutamate in the cytosol_0. 4-imidazolone-5-propanoate amidohydrolase (EC 3.5.2.7), encoded by fig|287.6632.peg.5422.
- H2O + NAD + Imidazole acetaldehyde → NADH + 2 H+ + 4-Imidazoleacetate in the cytosol_0. Imidazole acetaldehyde:NAD+ oxidoreductase (EC 1.2.1.3), encoded by fig|287.6632.peg.788 or fig|287.6632.peg.390 or fig|287.6632.peg.5654 or fig|287.6632.peg.964 or fig|287.6632.peg.234 or fig|287.6632.peg.3011 or fig|287.6632.peg.3156.

Genes: fig|287.6632.peg.1840, fig|287.6632.peg.4728, fig|287.6632.peg.5423, fig|287.6632.peg.5428, fig|287.6632.peg.5436, fig|287.6632.peg.5262, fig|287.6632.peg.6, fig|287.6632.peg.4729, fig|287.6632.peg.5421, fig|287.6632.peg.5396, fig|287.6632.peg.5397, fig|287.6632.peg.3949, fig|287.6632.peg.5473, fig|287.6632.peg.5422, fig|287.6632.peg.5241, fig|287.6632.peg.5472, fig|287.6632.peg.788, fig|287.6632.peg.390, fig|287.6632.peg.5654, fig|287.6632.peg.964, fig|287.6632.peg.234, fig|287.6632.peg.3011, fig|287.6632.peg.3156, fig|287.6632.peg.1830, fig|287.6632.peg.5175, fig|287.6632.peg.5430, fig|287.6632.peg.1314, fig|287.6632.peg.5476, fig|287.6632.peg.427, fig|287.6632.peg.18